A KEGG organism pathway
Organism: Acidovorax carolinensis P4 (Prokaryotes > Bacteria > Betaproteobacteria > Acidovorax)
Genes are placed on KEGG's reference pathway by orthology. The organism may not use every step.
Only part of this genome's gene assignments is listed here.

Reaction sequence 1 (genes listed for only part of it):
(1) D-Ribulose 5-phosphate + Formaldehyde <=> D-arabino-Hex-3-ulose 6-phosphate. Reaction R05338.
(2) D-arabino-Hex-3-ulose 6-phosphate <=> D-Fructose 6-phosphate. Reaction R05339.
(3) D-Fructose 6-phosphate => D-Fructose 1,6-bisphosphate. ATP + D-Fructose 6-phosphate <=> ADP + D-Fructose 1,6-bisphosphate (R00756, EC 2.7.1.11). Catalysed by 6-phosphofructokinase 2: CBP36_17265.
(4) D-Fructose 1,6-bisphosphate <=> D-Glyceraldehyde 3-phosphate. D-Fructose 1,6-bisphosphate <=> Glycerone phosphate + D-Glyceraldehyde 3-phosphate (R01068, EC 4.1.2.13). Catalysed by fructose-bisphosphate aldolase, class II: CBP36_18025.

Further reactions:
* D-Ribulose 5-phosphate <=> D-Xylulose 5-phosphate (R01529, EC 5.1.3.1). Catalysed by ribulose-phosphate 3-epimerase: CBP36_17575.
* 2-Dehydro-3-deoxy-6-phospho-D-gluconate <=> D-Glyceraldehyde 3-phosphate + Pyruvate (R05605, EC 4.1.2.14). Catalysed by 2-dehydro-3-deoxyphosphogluconate aldolase / (4S)-4-hydroxy-2-oxoglutarate aldolase: CBP36_03715.
* D-Ribose 5-phosphate <=> 5-Phospho-alpha-D-ribose 1-diphosphate. ATP + D-Ribose 5-phosphate <=> AMP + 5-Phospho-alpha-D-ribose 1-diphosphate (R01049, EC 2.7.6.1). Catalysed by ribose-phosphate pyrophosphokinase: CBP36_09740.
* D-Fructose 1,6-bisphosphate => D-Fructose 6-phosphate. D-Fructose 1,6-bisphosphate + H2O <=> D-Fructose 6-phosphate + Orthophosphate (R00762, EC 3.1.3.11). Catalysed by fructose-1,6-bisphosphatase I: CBP36_12340.
* D-Gluconic acid <=> 2-Keto-D-gluconic acid. D-Gluconic acid + NADP+ <=> 2-Keto-D-gluconic acid + NADPH + H+ (R01739, EC 1.1.1.215). Catalysed by glyoxylate/hydroxypyruvate/2-ketogluconate reductase: CBP36_08645.
* D-Glycerate => 2-Phospho-D-glycerate. D-Glycerate + ATP <=> 2-Phospho-D-glycerate + ADP (R08572, EC 2.7.1.165). Catalysed by glycerate 2-kinase: CBP36_04995, CBP36_10845.
* D-Glucono-1,5-lactone => D-Gluconic acid. D-Glucono-1,5-lactone + H2O <=> D-Gluconic acid (R01519, EC 3.1.1.17). Catalysed by gluconolactonase: CBP36_06330.
* beta-D-Glucose <=> D-Glucono-1,5-lactone. beta-D-Glucose + NAD+ <=> D-Glucono-1,5-lactone + NADH + H+ (R01520, EC 1.1.1.47). Catalysed by glucose 1-dehydrogenase: CBP36_09515.
* beta-D-Glucose <=> D-Glucono-1,5-lactone. beta-D-Glucose + NADP+ <=> D-Glucono-1,5-lactone + NADPH + H+ (R01521, EC 1.1.1.47). Catalysed by glucose 1-dehydrogenase: CBP36_09515.

Name of this pathway: Pentose phosphate pathway - Acidovorax carolinensis P4
KEGG pathway acip00030
Class: Metabolism > Carbohydrate metabolism

Modules complete in this genome:
* PRPP biosynthesis, ribose-5P => PRPP (M00005)
* Pentose phosphate pathway, non-oxidative phase, fructose-6P => ribose-5P (M00007)
